Inorganic polyphosphates metabolism in an organism or community that the file does not name
Subsystem of SRR9219907.asm1 (Gibbons-Lab/2021_microbiome_course_data), a genome-scale metabolic model of an organism or community that the file does not name. It holds 3 reactions and 2 genes.
The model file names no subsystems; reactions are grouped by the subsystem or pathway that their identifiers have in BiGG, VMH, KEGG or MetaCyc, so a group may be only a fragment of its pathway.

reaction | equation | compartment | EC | gene rule | PMID
Inorganic diphosphatase | H2O + Diphosphate => 2 Phosphate + H+ | cytosol | - | k141_1079_94 | -
Polyphosphate utilization  GDP dependent | 47 GDP + Polyphosphate 50 => 47 GTP + Inorganic triphosphate | cytosol | - | k141_527_20 | -
Polyphosphate kinase  PolyP synthesis | 47 ATP + Inorganic triphosphate <=> 47 ADP + Polyphosphate 50 | cytosol | - | k141_527_20 | -